One subsystem of N_pharaonis_iOG654 (ankueken/SCC), a genome-scale metabolic model of an organism or community that the file does not name: 44 reactions and 12 genes.
The model file names no subsystems; reactions are grouped by the subsystem or pathway that their identifiers have in BiGG, VMH, KEGG or MetaCyc, so a group may be only a fragment of its pathway.

1. -_k1
   4-Methyl-2-oxopentanoate + CO2 + Enzyme_GPR_379 => Enzyme_GPR_379_complex
   Genes: Empty_grRule_44

2. -_k1
   Enzyme_GPR_379_complex => 4-Methyl-2-oxopentanoate + CO2 + Enzyme_GPR_379
   Genes: Empty_grRule_44

3. -_k2
   H+ + 3-Carboxy-4-methyl-2-oxopentanoate + Enzyme_GPR_379 => Enzyme_GPR_379_complex
   Genes: Empty_grRule_44

4. -_k2
   Enzyme_GPR_379_complex => H+ + 3-Carboxy-4-methyl-2-oxopentanoate + Enzyme_GPR_379
   Genes: Empty_grRule_44

5. 3-Isopropylmalate:NAD+ oxidoreductase_k2
   NADH + H+ + 3-Carboxy-4-methyl-2-oxopentanoate + Enzyme_GPR_311 => Enzyme_GPR_311_complex
   Genes: Empty_grRule_379

6. 3-Isopropylmalate:NAD+ oxidoreductase_k1
   Enzyme_GPR_311_complex => 3-Isopropylmalate + NAD+ + Enzyme_GPR_311
   Genes: Empty_grRule_379

7. 3-Isopropylmalate hydro-lyase_k1
   3-Isopropylmalate + Enzyme_GPR_225 => Enzyme_GPR_225_complex
   Genes: Empty_grRule_300

8. 3-Isopropylmalate hydro-lyase_k1
   Enzyme_GPR_225_complex => 3-Isopropylmalate + Enzyme_GPR_225
   Genes: Empty_grRule_300

9. 3-Isopropylmalate:NAD+ oxidoreductase_k1
   3-Isopropylmalate + NAD+ + Enzyme_GPR_311 => Enzyme_GPR_311_complex
   Genes: Empty_grRule_379

10. 3-Isopropylmalate:NAD+ oxidoreductase_k2
   Enzyme_GPR_311_complex => NADH + H+ + 3-Carboxy-4-methyl-2-oxopentanoate + Enzyme_GPR_311
   Genes: Empty_grRule_379

11. 3-Isopropylmalate hydro-lyase_k2
   H2O + 2-Isopropylmaleate + Enzyme_GPR_225 => Enzyme_GPR_225_complex
   Genes: Empty_grRule_300

12. 3-Isopropylmalate hydro-lyase_k2
   Enzyme_GPR_225_complex => H2O + 2-Isopropylmaleate + Enzyme_GPR_225
   Genes: Empty_grRule_300

13. 2-Isopropylmalate hydro-lyase_k2
   H2O + 2-Isopropylmaleate + Enzyme_GPR_324 => Enzyme_GPR_324_complex
   Genes: Empty_grRule_390

14. 2-Isopropylmalate hydro-lyase_k1
   Enzyme_GPR_324_complex => 2-Isopropylmalate + Enzyme_GPR_324
   Genes: Empty_grRule_390

15. 2-Isopropylmalate hydro-lyase_k1
   2-Isopropylmalate + Enzyme_GPR_324 => Enzyme_GPR_324_complex
   Genes: Empty_grRule_390

16. 2-Isopropylmalate hydro-lyase_k2
   Enzyme_GPR_324_complex => H2O + 2-Isopropylmaleate + Enzyme_GPR_324
   Genes: Empty_grRule_390

17. 3-Carboxy-3-hydroxy-4-methylpentanoate 3-methyl-2-oxobutanoate-lyase_k1
   H2O + Acetyl-CoA + 3-Methyl-2-oxobutanoic acid + Enzyme_GPR_32 => Enzyme_GPR_32_complex
   Genes: Empty_grRule_127

18. 3-Carboxy-3-hydroxy-4-methylpentanoate 3-methyl-2-oxobutanoate-lyase_k1
   Enzyme_GPR_32_complex => H2O + Acetyl-CoA + 3-Methyl-2-oxobutanoic acid + Enzyme_GPR_32
   Genes: Empty_grRule_127

19. 3-Carboxy-3-hydroxy-4-methylpentanoate 3-methyl-2-oxobutanoate-lyase_k2
   Enzyme_GPR_32_complex => CoA + 2-Isopropylmalate + H+ + Enzyme_GPR_32
   Genes: Empty_grRule_127

20. (R)-2,3-Dihydroxy-3-methylbutanoate:NADP+ oxidoreductase_k1
   NADP+ + (R)-2,3-Dihydroxy-3-methylbutanoate + Enzyme_GPR_34 => Enzyme_GPR_34_complex
   Genes: Empty_grRule_129

21. (R)-2,3-Dihydroxy-3-methylbutanoate:NADP+ oxidoreductase_k1
   Enzyme_GPR_34_complex => NADP+ + (R)-2,3-Dihydroxy-3-methylbutanoate + Enzyme_GPR_34
   Genes: Empty_grRule_129

22. (R)-2,3-Dihydroxy-3-methylbutanoate hydro-lyase_k1
   (R)-2,3-Dihydroxy-3-methylbutanoate + Enzyme_GPR_36 => Enzyme_GPR_36_complex
   Genes: Empty_grRule_130

23. (R)-2,3-Dihydroxy-3-methylbutanoate hydro-lyase_k1
   Enzyme_GPR_36_complex => (R)-2,3-Dihydroxy-3-methylbutanoate + Enzyme_GPR_36
   Genes: Empty_grRule_130

24. (R)-2,3-Dihydroxy-3-methylbutanoate hydro-lyase_k2
   Enzyme_GPR_36_complex => H2O + 3-Methyl-2-oxobutanoic acid + Enzyme_GPR_36
   Genes: Empty_grRule_130

25. (R)-2,3-Dihydroxy-3-methylbutanoate:NADP+ oxidoreductase_k2
   3-Hydroxy-3-methyl-2-oxobutanoic acid + NADPH + H+ + Enzyme_GPR_34 => Enzyme_GPR_34_complex
   Genes: Empty_grRule_129

26. (R)-2,3-Dihydroxy-3-methylbutanoate:NADP+ oxidoreductase_k2
   Enzyme_GPR_34_complex => 3-Hydroxy-3-methyl-2-oxobutanoic acid + NADPH + H+ + Enzyme_GPR_34
   Genes: Empty_grRule_129

27. (S)-2-Acetolactate methylmutase_k2
   3-Hydroxy-3-methyl-2-oxobutanoic acid + Enzyme_GPR_273 => Enzyme_GPR_273_complex
   Genes: Empty_grRule_344

28. (S)-2-Acetolactate methylmutase_k1
   Enzyme_GPR_273_complex => (S)-2-Acetolactate + Enzyme_GPR_273
   Genes: Empty_grRule_344

29. (S)-2-Acetolactate methylmutase_k1
   (S)-2-Acetolactate + Enzyme_GPR_273 => Enzyme_GPR_273_complex
   Genes: Empty_grRule_344

30. (S)-2-Acetolactate methylmutase_k2
   Enzyme_GPR_273_complex => 3-Hydroxy-3-methyl-2-oxobutanoic acid + Enzyme_GPR_273
   Genes: Empty_grRule_344

31. (R)-2,3-Dihydroxy-3-methylpentanoate hydro-lyase_k1
   (R)-2,3-Dihydroxy-3-methylpentanoate + Enzyme_GPR_274 => Enzyme_GPR_274_complex
   Genes: Empty_grRule_345

32. (R)-2,3-Dihydroxy-3-methylpentanoate hydro-lyase_k1
   Enzyme_GPR_274_complex => (R)-2,3-Dihydroxy-3-methylpentanoate + Enzyme_GPR_274
   Genes: Empty_grRule_345

33. (R)-2,3-Dihydroxy-3-methylpentanoate:NADP+ oxidoreductase_k1
   NADP+ + (R)-2,3-Dihydroxy-3-methylpentanoate + Enzyme_GPR_298 => Enzyme_GPR_298_complex
   Genes: Empty_grRule_367

34. (R)-2,3-Dihydroxy-3-methylpentanoate:NADP+ oxidoreductase_k1
   Enzyme_GPR_298_complex => NADP+ + (R)-2,3-Dihydroxy-3-methylpentanoate + Enzyme_GPR_298
   Genes: Empty_grRule_367

35. (R)-2,3-Dihydroxy-3-methylpentanoate:NADP+ oxidoreductase_k2
   NADPH + (R)-3-Hydroxy-3-methyl-2-oxopentanoate + H+ + Enzyme_GPR_298 => Enzyme_GPR_298_complex
   Genes: Empty_grRule_367

36. (R)-2,3-Dihydroxy-3-methylpentanoate:NADP+ oxidoreductase_k2
   Enzyme_GPR_298_complex => NADPH + (R)-3-Hydroxy-3-methyl-2-oxopentanoate + H+ + Enzyme_GPR_298
   Genes: Empty_grRule_367

37. (S)-2-Aceto-2-hydroxybutanoate:NADP+ oxidoreductase (isomerizing)_k2
   (R)-3-Hydroxy-3-methyl-2-oxopentanoate + Enzyme_GPR_299 => Enzyme_GPR_299_complex
   Genes: Empty_grRule_368

38. (S)-2-Aceto-2-hydroxybutanoate:NADP+ oxidoreductase (isomerizing)_k1
   Enzyme_GPR_299_complex => (S)-2-Aceto-2-hydroxybutanoate + Enzyme_GPR_299
   Genes: Empty_grRule_368

39. (S)-2-Aceto-2-hydroxybutanoate:NADP+ oxidoreductase (isomerizing)_k1
   (S)-2-Aceto-2-hydroxybutanoate + Enzyme_GPR_299 => Enzyme_GPR_299_complex
   Genes: Empty_grRule_368

40. (S)-2-Aceto-2-hydroxybutanoate:NADP+ oxidoreductase (isomerizing)_k2
   Enzyme_GPR_299_complex => (R)-3-Hydroxy-3-methyl-2-oxopentanoate + Enzyme_GPR_299
   Genes: Empty_grRule_368

41. (R)-2,3-Dihydroxy-3-methylpentanoate hydro-lyase_k2
   Enzyme_GPR_274_complex => H2O + (3R)-3-Methyl-2-oxopentanoic acid + Enzyme_GPR_274
   Genes: Empty_grRule_345

42. 2.2.1.6_k1
   2 Pyruvate + H+ + Enzyme_GPR_375 => Enzyme_GPR_375_complex
   Genes: Empty_grRule_436

43. 2.2.1.6_k1
   Enzyme_GPR_375_complex => 2 Pyruvate + H+ + Enzyme_GPR_375
   Genes: Empty_grRule_436

44. 2.2.1.6_k2
   Enzyme_GPR_375_complex => CO2 + (S)-2-Acetolactate + Enzyme_GPR_375
   Genes: Empty_grRule_436

Subsystem: Valine, leucine and isoleucine biosynthesis